modelManoli (SBGlab/Plastic_degradation_FLYCOP_II): Aromatic Compounds Degradation, Nicotinic acid pathway
Organism: Pseudomonas putida KT2440
6 reactions and 7 genes.
The model file names no subsystems; reactions are grouped by the subsystem or pathway that their identifiers have in BiGG, VMH, KEGG or MetaCyc, so a group may be only a fragment of its pathway.

1. Nicotinic acid 6 Hydroxylase
   0.5 O2 + Nicotinate => 6_Hydroxynicotinate  (cytosol)
   Genes: PP_3947 and PP_3948

2. 6 hydroxynicotinic acid monooxygenase, EC 1.14.13.114
   2 H + O2 + Nicotinamide adenine dinucleotide reduced + 6_Hydroxynicotinate => H2O + CO2 + NAD+ + 2 5 Dihydroxypyridine  (cytosol)
   Genes: PP_3944

3. 2 5 dihydroxypyridine dioxygenase, EC 1.13.11.9
   O2 + 2 5 Dihydroxypyridine => H + N Formyl maleamic acid  (cytosol)
   Genes: PP_3945

4. N Formyl maleate deformylase, EC 3.5.1.106
   H2O + N Formyl maleamic acid => H + Formate + Maleamate  (cytosol)
   Genes: PP_3943

5. Pyrazinamidase, EC 3.5.1.107
   H2O + Maleamate => Ammonium + Maleate  (cytosol)
   Genes: PP_3941

6. Maleate cis trans isomerase, EC 5.2.1.1
   Maleate <=> Fumarate  (cytosol)
   Genes: PP_3942

Genes: PP_3944, PP_3942, PP_3947, PP_3948, PP_3943, PP_3945, PP_3941